One subsystem of Path2Models BMID000000142307, a genome-scale metabolic model of Bacillus licheniformis (strain DSM 13 / ATCC 14580): 1 reaction and 1 gene.
The model assigns no subsystems; reactions are grouped by the KEGG pathway of their KEGG reaction, so a group may be only a fragment of its pathway. Arrows are two-way because the pipeline did not curate directions.

reaction | equation | compartment | EC | gene rule | PMID
delta2-isopentenyl-diphosphate:tRNA isopentenyltransferase | Dimethylallyl diphosphate + polynucleotide ⇌ diphosphate(3-) + tRNA containing 6-isopentenyladenosine | intracellular | 2.5.1.75, 2.5.1.8 | BLi01961 | -

Subsystem: Zeatin biosynthesis